SGB_006 (petemeng/metagenomics-best-practices): pyruvate fermentation to acetate II
Organism: an organism or community that the file does not name
4 reactions and 5 genes.

1. pyruvate:NAD+ 2-oxidoreductase (CoA-acetylating), EC 1.2.1.104
   Pyruvate + NAD + CoA → CO2 + NADH + Acetyl-CoA  (cytosol)
   Genes: SGB_006__k141_31667_2 and SGB_006__k141_52449_2
   KEGG R00209; MetaNetX MNXR102425

2. acetyl-CoA:phosphate acetyltransferase, EC 2.3.1.8
   Phosphate + Acetyl-CoA ⇌ CoA + Acetylphosphate  (cytosol)
   Genes: SGB_006__k141_15691_2
   KEGG R00230; MetaNetX MNXR103319

3. ATP:acetate phosphotransferase, EC 2.7.2.1
   ATP + Acetate ⇌ ADP + Acetylphosphate  (cytosol)
   Genes: SGB_006__k141_15691_3 or SGB_006__k141_47639_2
   KEGG R00315; MetaNetX MNXR95269

4. ATP:propanoate phosphotransferase, EC 2.7.2.15, 2.7.2.1
   ATP + Propionate ⇌ ADP + Propionyl phosphate  (cytosol)
   Genes: SGB_006__k141_15691_3 or SGB_006__k141_47639_2
   KEGG R01353; MetaNetX MNXR106946